The Consensus Genome-Scale Metabolic Model of Yeast (hongzhonglu/digital_cell_course): Transport [p, m]
Organism: Saccharomyces cerevisiae S288C
5 reactions.

reaction | equation | compartment | EC | gene rule | PMID
propionyl-CoA transport, mitochondrial | propionyl-CoA [peroxisome] <-> propionyl-CoA [mitochondrion] | several | - | - | -
butyryl-CoA transport, mitochondrial | butanoyl-CoA [peroxisome] <-> butanoyl-CoA [mitochondrion] | several | - | - | -
hexanoyl-CoA transport, mitochondrial | hexanoyl-CoA [peroxisome] <-> hexanoyl-CoA [mitochondrion] | several | - | - | -
octanoyl-CoA transport, mitochondrial | octanoyl-CoA [peroxisome] <-> octanoyl-CoA [mitochondrion] | several | - | - | -
decanoyl-CoA transport, mitochondrial | decanoyl-CoA [peroxisome] <-> decanoyl-CoA [mitochondrion] | several | - | - | -